Organism: Rattus norvegicus
Category: Metabolic

Reactions and transport:
1. NADH + Dihydroxyacetone phosphate + Hydrogen Ion => NAD + Glycerol 3-phosphate; catalyst: Glycerol-3-phosphate dehydrogenase [NAD(+)], cytoplasmic (Gpd1l)
2. Isotetracosanoyl-CoA + Glycerol 3-phosphate => Coenzyme A + LPA(i-24:0/0:0); catalyst: Glycerol-3-phosphate acyltransferase 2, mitochondrial (Gpat2)
3. Transport: LPA(i-24:0/0:0) [Mitochondrial Outer Membrane] => LPA(i-24:0/0:0) [Endoplasmic Reticulum Membrane]
4. Tridecanoyl-CoA + LPA(i-24:0/0:0) => Coenzyme A + PA(i-24:0/13:0); catalyst: 1-acylglycerol-3-phosphate O-acyltransferase 1
5. Water + PA(i-24:0/13:0) => Phosphate + DG(i-24:0/13:0/0:0); catalyst: Lipin 2
6. Isododecanoyl-CoA + DG(i-24:0/13:0/0:0) => Coenzyme A + TG(i-24:0/13:0/i-12:0); catalyst: Diacylglycerol O-acyltransferase (Dgat1)

Linked pathways:
Glycolysis via Dihydroxyacetone phosphate

Proteins:
Glycerol-3-phosphate dehydrogenase [NAD(+)] (Gpd1l, D3ZAP9); Glycerol-3-phosphate acyltransferase 2, mitochondrial (Gpat2, D3ZI76); 1-acylglycerol-3-phosphate O-acyltransferase 1; Lipin 2; Diacylglycerol O-acyltransferase 1 (Dgat1, Q9ERM3)

Metabolites:
Coenzyme A; DG(i-24:0/13:0/0:0); Dihydroxyacetone phosphate; Glycerol 3-phosphate; Hydrogen Ion; Isododecanoyl-CoA; Isotetracosanoyl-CoA; LPA(i-24:0/0:0); NAD; NADH; PA(i-24:0/13:0); Phosphate; TG(i-24:0/13:0/i-12:0); Tridecanoyl-CoA; Water

Summary:
A triglyceride (TG, triacylglycerol, TAG, or triacylglyceride) is an ester derived from glycerol and three fatty acids. Triglycerides are the main constituents of body fat in humans and other animals, as well as vegetable fat. They are also present in the blood to enable the bidirectional transference of adipose fat and blood glucose from the liver, and are a major component of human skin oils (Wikipedia). De novo biosynthesis of triglycerides is also known as the phosphatidic acid pathway, and it is mainly associated with the liver and adipose tissue. All membrane-localized enzymes are coloured dark green in the image. First, dihydroxyacetone phosphate (or glycerone phosphate) from glycolysis is used by the cytosolic enzyme glycerol-3-phosphate dehydrogenase [NAD(+)] to synthesize sn-glycerol 3-phosphate. Second, the mitochondrial outer membrane enzyme glycerol-3-phosphate acyltransferase esterifies an acyl-group to the sn-1 position of sn-glycerol 3-phosphate to form 1-acyl-sn-glycerol 3-phosphate (lysophosphatidic acid or LPA). The next three steps are localized to the endoplasmic reticulum membrane. The enzyme 1-acyl-sn-glycerol-3-phosphate acyltransferase converts LPA into phosphatidic acid (1,2-diacyl-sn-glycerol 3-phosphate) by esterifying an acyl-group to the sn-2 position of the glycerol backbone. Next, magnesium-dependent phosphatidate phosphatase catalyzes the conversion of phosphatidic acid into diacylglycerol. Last, the enzyme diacylglycerol O-acyltransferase synthesizes triacylglycerol from diacylglycerol and a fatty acyl-CoA.

Pathway: De Novo Triacylglycerol Biosynthesis TG(i-24:0/13:0/i-12:0) (SMP0108017, PW109058)